De Novo Triacylglycerol Biosynthesis TG(15:0/20:0/14:1(9Z)) (SMP0016190, PW017065)

Organism: Homo sapiens
Category: Metabolite Pathway / Metabolic

Description:
A triglyceride (TG, triacylglycerol, TAG, or triacylglyceride) is an ester derived from glycerol and three fatty acids. Triglycerides are the main constituents of body fat in humans and other animals, as well as vegetable fat. They are also present in the blood to enable the bidirectional transference of adipose fat and blood glucose from the liver, and are a major component of human skin oils. (Wikipedia) De novo biosynthesis of triglycerides is also known as the phosphatidic acid pathway, and it is mainly associated with the liver and adipose tissue. All membrane-localized enzymes are coloured dark green in the image. First, dihydroxyacetone phosphate (or glycerone phosphate) from glycolysis is used by the cytosolic enzyme glycerol-3-phosphate dehydrogenase [NAD(+)] to synthesize sn-glycerol 3-phosphate. Second, the mitochondrial outer membrane enzyme glycerol-3-phosphate acyltransferase esterifies an acyl-group to the sn-1 position of sn-glycerol 3-phosphate to form 1-acyl-sn-glycerol 3-phosphate (lysophosphatidic acid or LPA). The next three steps are localized to the endoplasmic reticulum membrane. The enzyme 1-acyl-sn-glycerol-3-phosphate acyltransferase converts LPA into phosphatidic acid (1,2-diacyl-sn-glycerol 3-phosphate) by esterifying an acyl-group to the sn-2 position of the glycerol backbone. Next, magnesium-dependent phosphatidate phosphatase catalyzes the conversion of phosphatidic acid into diacylglycerol. Last, the enzyme diacylglycerol O-acyltransferase synthesizes triacylglycerol from diacylglycerol and a fatty acyl-CoA.

Reactions and transport:
1. NADH + Dihydroxyacetone phosphate + Hydrogen Ion => NAD + Glycerol 3-phosphate; enzyme: Glycerol-3-phosphate dehydrogenase [NAD(+)], cytoplasmic (GPD1)
2. Pentadecanoyl-CoA + Glycerol 3-phosphate => Coenzyme A + LPA(15:0/0:0); enzyme: Glycerol-3-phosphate acyltransferase 1, mitochondrial (GPAM)
3. Eicosanoyl-CoA + LPA(15:0/0:0) => Coenzyme A + PA(15:0/20:0); enzyme: 1-acyl-sn-glycerol-3-phosphate acyltransferase alpha (AGPAT1)
4. Water + PA(15:0/20:0) => Phosphate + DG(15:0/20:0/0:0); enzyme: Phosphatidate phosphatase LPIN1 (LPIN1)
5. Myristoleoyl-CoA + DG(15:0/20:0/0:0) => Coenzyme A + TG(15:0/20:0/14:1(9Z))[iso6]; enzyme: Diacylglycerol O-acyltransferase 1 (DGAT1)

Linked pathways:
Glycolysis via Dihydroxyacetone phosphate

Proteins:
Glycerol-3-phosphate acyltransferase 1, mitochondrial (GPAM, Q9HCL2); Glycerol-3-phosphate dehydrogenase [NAD(+)], cytoplasmic (GPD1, P21695); 1-acyl-sn-glycerol-3-phosphate acyltransferase alpha (AGPAT1, Q99943); Diacylglycerol O-acyltransferase 1 (DGAT1, O75907); Phosphatidate phosphatase LPIN1 (LPIN1, Q14693)

Metabolites:
Coenzyme A; DG(15:0/20:0/0:0); Dihydroxyacetone phosphate; Eicosanoyl-CoA; Glycerol 3-phosphate; Hydrogen Ion; LPA(15:0/0:0); Myristoleoyl-CoA; NAD; NADH; PA(15:0/20:0); Pentadecanoyl-CoA; Phosphate; TG(15:0/20:0/14:1(9Z))[iso6]; Water

References:
PMID 18238778, PMID 21873652, PMID 16214399, PMID 8944226, PMID 24549054, PMID 7772607, PMID 14702039, PMID 17974005